One subsystem of KBase model GCF_000166415.1, a genome-scale metabolic model of Halanaerobium hydrogeniformans: 5 reactions and 4 genes.
The model file names no subsystems; reactions are grouped by the subsystem or pathway that their identifiers have in BiGG, VMH, KEGG or MetaCyc, so a group may be only a fragment of its pathway.

1. Lactose galactohydrolase, EC 3.2.1.108, 3.2.1.23
   H2O + LACT <-> D-Glucose + Galactose  (cytosol)
   Genes: HALSA_RS00650

2. Arbutin 6-phosphate glucohydrolase, EC 3.2.1.86
   H2O + Arbutin-6P <-> D-glucose-6-phosphate + Quinol  (cytosol)
   Genes: HALSA_RS00750 and HALSA_RS00755

3. Glycolate oxidase
   Glycolate + Ubiquinone-8 <-> Glyoxalate + Ubiquinol-8  (cytosol)
   Genes: HALSA_RS07685

4. Glycolate oxidase
   Glycolate + Menaquinone 8 -> Glyoxalate + Menaquinol 8  (cytosol)
   Genes: HALSA_RS07685

5. Glycolate oxidase
   Glycolate + 2-Demethylmenaquinone 8 -> Glyoxalate + 2-Demethylmenaquinol 8  (cytosol)
   Genes: HALSA_RS07685

Genes: HALSA_RS00650, HALSA_RS00750, HALSA_RS00755, HALSA_RS07685

Subsystem: Alternate Carbon Metabolism